One subsystem of AGORA2 Helicobacter pylori UM018, a genome-scale metabolic model of Helicobacter pylori UM018, version 2.01: 7 reactions and 12 genes.
Reactions are grouped by the subsystem they have in other AGORA2 strains.

reaction | equation | compartment | EC | gene rule | PMID
hydroxyethylthiazole kinase | 4-Methyl-5-(2-hydroxyethyl)-thiazole + ATP → 4-Methyl-5-(2-phosphoethyl)-thiazole + ADP + H+ | cytoplasm | 2.7.1.50 | H264_RS0104735 or WP_024113603.1 | -
thiamine-phosphate diphosphorylase | 2-Methyl-4-amino-5-hydroxymethylpyrimidine diphosphate + 4-Methyl-5-(2-phosphoethyl)-thiazole + H+ → Diphosphate + Thiamin monophosphate | cytoplasm | 2.5.1.3 | H264_RS0104745 | -
Thiamine-phosphate diphosphorylase | 2-Methyl-4-amino-5-hydroxymethylpyrimidine diphosphate + 4-Methyl-5-[2-(phosphonooxy)ethyl]-1,3-thiazole-2-carboxylate + 2 H+ ⇌ CO2 + Diphosphate + Thiamin monophosphate | cytoplasm | - | 1287061.3.934_5.peg | -
hydroxymethylpyrimidine kinase (ATP) | 4-Amino-5-hydroxymethyl-2-methylpyrimidine + ATP → 4-Amino-2-methyl-5-phosphomethylpyrimidine + ADP + H+ | cytoplasm | 2.7.1.49 | H264_RS0104740 | -
phosphomethylpyrimidine kinase | 4-Amino-2-methyl-5-phosphomethylpyrimidine + ATP → 2-Methyl-4-amino-5-hydroxymethylpyrimidine diphosphate + ADP | cytoplasm | 2.7.4.7 | 1287061.3.933_18.peg | -
thiazole phosphate synthesis | ATP + L-cysteine + 1-deoxy-D-xylulose 5-phosphate + L-tyrosine → 4-Hydroxy-benzyl alcohol + 4-Methyl-5-(2-phosphoethyl)-thiazole + L-alanine + AMP + CO2 + H2O + H+ + Diphosphate | cytoplasm | - | unknown genes and (H264_RS09065 or H264_RS0104910) and unknown gene and (WP_024113979.1 or H264_RS0101140 or H264_RS0107535) | -
Thiamin Pyrophosphokinase (Ec 2.7.6.2) | ATP + Thiamin → AMP + H+ + Thiamine diphosphate | cytoplasm | 2.7.6.2 | H264_RS0100835 | -

Subsystem: Thiamine metabolism